iCN718 strain model 470.1738: ASN transport
Organism: Acinetobacter baumannii strain 470.1738
3 reactions.

1. L asparagine reversible transport via proton symport
   L-Asparagine [extracellular space] + H+ [extracellular space] -> L-Asparagine [cytosol] + H+ [cytosol]

2. L-asparagine transport via ABC system
   L-Asparagine [extracellular space] + ATP C10H12N5O13P3 [cytosol] + H2O [cytosol] -> ADP C10H12N5O10P2 [cytosol] + L-Asparagine [cytosol] + H+ [cytosol] + Phosphate [cytosol]

3. L-asparagine transport in via sodium symport
   L-Asparagine [extracellular space] + Sodium [extracellular space] -> L-Asparagine [cytosol] + Sodium [cytosol]